One subsystem of 580026.0 (lanl/friendlyNets), a genome-scale metabolic model of Adlercreutzia mucosicola: 8 reactions and 6 genes.
The model file names no subsystems; reactions are grouped by the subsystem or pathway that their identifiers have in BiGG, VMH, KEGG or MetaCyc, so a group may be only a fragment of its pathway.

1. UDP-N-acetylmuramoyl-L-alanyl-D-glutamate:L-lysine gamma-ligase (ADP-forming), EC 6.3.2.7
   L-Lysine + UDP-N-acetylmuramoyl-L-alanyl-D-glutamate + ATP -> UDP-N-acetylmuramoyl-L-alanyl-D-glutamyl-L-lysine + ADP + Phosphate + H+  (cytosol)
   Genes: WP_028027424.1

2. UDP-N-acetylmuramoyl-L-alanyl-D-glutamyl-L-lysine:alanyl-D-alanine, EC 6.3.2.10
   Ala-Ala + UDP-N-acetylmuramoyl-L-alanyl-gamma-D-glutamyl-L-lysine + ATP -> ADP + Phosphate + H+ + UDPMurAc(oyl-L-Ala-D-gamma-Glu-L-Lys-D-Ala-D-Ala)  (cytosol)
   Genes: WP_028027425.1

3. UDPMurAc(oyl-L-Ala-D-gamma-Glu-L-Lys-D-Ala-D-Ala):undecaprenyl-phosphate phospho-N-acetylmuramoyl-pentapeptide-transferase, EC 2.7.8.13
   Undecaprenylphosphate + UDPMurAc(oyl-L-Ala-D-gamma-Glu-L-Lys-D-Ala-D-Ala) <-> MurAc(oyl-L-Ala-D-gamma-Glu-L-Lys-D-Ala-D-Ala)-diphospho- undecaprenol + UMP  (cytosol)
   Genes: WP_028027426.1

4. UDP-N-acetylmuramoyl-L-alanyl-gamma-D-glutamyl-meso-2,6-diaminopimeloyl-D-alanyl-D-alanine:undecaprenyl-phosphate phospho-N-acetylmuramoyl-pentapeptide-transferase, EC 2.7.8.13
   UDP-N-acetylmuramoyl-L-alanyl-D-glutamyl-6-carboxy-L-lysyl-D-alanyl- D-alanine + Undecaprenylphosphate <-> UMP + Undecaprenyl-diphospho-N-acetylmuramoyl-L-alanyl-D-glutamyl-meso-2-6-diaminopimeloyl-D-alanyl-D-alanine  (cytosol)
   Genes: WP_028027426.1

5. UDP-N-acetyl-D-glucosamine:undecaprenyl-diphospho-N-acetylmuramoyl-L-alanyl-gamma-D-glutamyl-meso-2,6-diaminopimeloyl-D-alanyl-D-alanine 4-beta-N-acetylglucosaminlytransferase, EC 2.4.1.227
   UDP-N-acetylglucosamine + Undecaprenyl-diphospho-N-acetylmuramoyl-L-alanyl-D-glutamyl-meso-2-6-diaminopimeloyl-D-alanyl-D-alanine <-> UDP + Undecaprenyl-diphospho-N-acetylmuramoyl--N-acetylglucosamine-L-ala-D-glu-meso-2-6-diaminopimeloyl-D-ala-D-ala  (cytosol)
   Genes: WP_028027428.1

6. UDP-N-acetyl-D-glucosamine:N-acetyl-alpha-D-muramyl(oyl-L-Ala-gamma-D-Glu-L-Lys-D-Ala-D-Ala)-diphosphoundecaprenol 4-beta-N-acetylglucosaminlytransferase, EC 2.4.1.227
   UDP-N-acetylglucosamine + MurAc(oyl-L-Ala-D-gamma-Glu-L-Lys-D-Ala-D-Ala)-diphospho- undecaprenol <-> UDP + Undecaprenyl-diphospho-N-acetylmuramoyl-(N-acetylglucosamine)-L-alanyl-gamma-D-glutamyl-L-lysyl-D-alanyl-D-alanine  (cytosol)
   Genes: WP_028027428.1

7. Undecaprenyl-diphospho-N-acetylmuramoyl-(N-acetylglucosamine)-L-alanyl-gamma-D-glutamyl-L-lysyl-D-alanyl-D-alanine:ammonia ligase (ADP-forming), EC 6.3.5.-
   Undecaprenyl-diphospho-N-acetylmuramoyl-(N-acetylglucosamine)-L-alanyl-gamma-D-glutamyl-L-lysyl-D-alanyl-D-alanine + ATP + NH3 -> Undecaprenyl-diphospho-N-acetylmuramoyl-(N-acetylglucosamine)-L-alanyl-D-isoglutaminyl-L-lysyl-D-alanyl-D-alanine + ADP + Phosphate + H+  (cytosol)
   Genes: WP_035022925.1

8. Undecaprenyl-diphosphate phosphohydrolase, EC 3.6.1.27
   H2O + Bactoprenyl diphosphate -> Phosphate + 2 H+ + Undecaprenylphosphate  (cytosol)
   Genes: WP_084636291.1

Subsystem: Peptidoglycan biosynthesis